One subsystem of Path2Models BMID000000140855, a genome-scale metabolic model of Capnocytophaga canimorsus (strain 5): 1 reaction and 1 gene.
The model assigns no subsystems; reactions are grouped by the KEGG pathway of their KEGG reaction, so a group may be only a fragment of its pathway. Arrows are two-way because the pipeline did not curate directions.

reaction | equation | compartment | EC | gene rule | PMID
Phosphatidylcholine 2-acylhydrolase | linoleate + 1-acylglycerophosphocholine <-> a 1,2-diacyl-sn-glycero-3-phosphocholine + H2O | intracellular | 3.1.1.4 | Ccan_17890 | -

Subsystem: Linoleic acid metabolism